iECED1_1282 (pascalaldo/bigg_models_data): Glutamate metabolism
Organism: an organism or community that the file does not name
6 reactions and 8 genes.
The model file names no subsystems; reactions are grouped by the subsystem or pathway that their identifiers have in BiGG, VMH, KEGG or MetaCyc, so a group may be only a fragment of its pathway.

- L-Glutamine + H2O -> L-Glutamate + Ammonium in the periplasm. glutaminase (EC 1.4.1.13, 1.4.7.1, 3.5.1.2), encoded by ECED1_3420.
- ATP + L-Glutamate + Ammonium -> ADP + L-Glutamine + H+ + Phosphate in the cytosol. glutamine synthetase (EC 6.3.1.2), encoded by ECED1_4571.
- L-Glutamine + H2O -> L-Glutamate + Ammonium in the cytosol. glutaminase (EC 1.4.1.13, 1.4.7.1, 3.5.1.2), encoded by ECED1_2015 or ECED1_0511.
- L-Glutamate + H+ -> 4-Aminobutanoate + CO2 in the cytosol. Glutamate Decarboxylase (EC 4.1.1.15), encoded by ECED1_1639.
- L-Glutamate + H2O + NADP+ <-> 2-Oxoglutarate + H+ + NADPH + Ammonium in the cytosol. glutamate dehydrogenase (NADP) (EC 1.4.1.13, 1.4.1.3, 1.4.1.4), encoded by ECED1_1962.
- 2-Oxoglutarate + L-Glutamine + H+ + NADPH -> 2 L-Glutamate + NADP+ in the cytosol. glutamate synthase (NADPH) (EC 1.4.1.13), encoded by ECED1_3870 and ECED1_3871.